Model Exported from COBRA Toolbox (emilpaulitz/PCM): MetaCyc:photorespiration III
Organism: Arabidopsis thaliana
4 reactions and 14 genes.

1. RuBisCO, EC 4.1.1.39
   O2, oxygen + Ribulose 1,5-bisphosphate + 3 rubisco carboxylation/oxygenation constraint -> 2 H+, proton + 3-Phosphoglycerate + 2-Phosphoglycolate  (chloroplast)
   Genes: ((lcl_JAMSHJ010000001.1_prot_KAI5448375.1_8052 or lcl_JAMSHJ010000001.1_prot_KAI5448376.1_8051 or lcl_JAMSHJ010000002.1_prot_KAI5436181.1_3676 or lcl_JAMSHJ010000002.1_prot_KAI5438038.1_5533 or lcl_JAMSHJ010000003.1_prot_KAI5430483.1_6873 or lcl_JAMSHJ010000004.1_prot_KAI5421743.1_7419 or lcl_JAMSHJ010000004.1_prot_KAI5421757.1_7433 or rbcL_GeneID:9073048_ribulose) and RBCS1A [At1g67090]) or ((lcl_JAMSHJ010000001.1_prot_KAI5448375.1_8052 or lcl_JAMSHJ010000001.1_prot_KAI5448376.1_8051 or lcl_JAMSHJ010000002.1_prot_KAI5436181.1_3676 or lcl_JAMSHJ010000002.1_prot_KAI5438038.1_5533 or lcl_JAMSHJ010000003.1_prot_KAI5430483.1_6873 or lcl_JAMSHJ010000004.1_prot_KAI5421743.1_7419 or lcl_JAMSHJ010000004.1_prot_KAI5421757.1_7433 or rbcL_GeneID:9073048_ribulose) and RBCS3B [At5g38410]) or ((lcl_JAMSHJ010000001.1_prot_KAI5448375.1_8052 or lcl_JAMSHJ010000001.1_prot_KAI5448376.1_8051 or lcl_JAMSHJ010000002.1_prot_KAI5436181.1_3676 or lcl_JAMSHJ010000002.1_prot_KAI5438038.1_5533 or lcl_JAMSHJ010000003.1_prot_KAI5430483.1_6873 or lcl_JAMSHJ010000004.1_prot_KAI5421743.1_7419 or lcl_JAMSHJ010000004.1_prot_KAI5421757.1_7433 or rbcL_GeneID:9073048_ribulose) and RBCS2B [At5g38420]) or ((lcl_JAMSHJ010000001.1_prot_KAI5448375.1_8052 or lcl_JAMSHJ010000001.1_prot_KAI5448376.1_8051 or lcl_JAMSHJ010000002.1_prot_KAI5436181.1_3676 or lcl_JAMSHJ010000002.1_prot_KAI5438038.1_5533 or lcl_JAMSHJ010000003.1_prot_KAI5430483.1_6873 or lcl_JAMSHJ010000004.1_prot_KAI5421743.1_7419 or lcl_JAMSHJ010000004.1_prot_KAI5421757.1_7433 or rbcL_GeneID:9073048_ribulose) and RBCS1B [At5g38430])

2. 2-phosphoglycolate phosphohydrolase, EC 3.1.3.18
   H2O, water + 2-Phosphoglycolate -> Orthophosphate + Glycolate  (chloroplast)
   Genes: lcl_JAMSHJ010000003.1_prot_KAI5428363.1_4754 or lcl_JAMSHJ010000003.1_prot_KAI5428364.1_4753

3. D-glycerate:NAD+ 2-oxidoreductase, EC 1.1.1.26, 1.1.1.29, 1.1.1.81
   NADH + Hydroxypyruvate -> NAD+ + Glycerate  (chloroplast)
   Note: Imported from aragem model, gpr from Uniprot

4. GCEA kinase, EC 2.7.1.31
   Adenosine 5-triphosphate + Glycerate -> Adenosine 5-diphosphate + H+, proton + 3-Phosphoglycerate  (chloroplast)

Genes: lcl_JAMSHJ010000003.1_prot_KAI5428363.1_4754, lcl_JAMSHJ010000003.1_prot_KAI5428364.1_4753, lcl_JAMSHJ010000001.1_prot_KAI5448375.1_8052, lcl_JAMSHJ010000001.1_prot_KAI5448376.1_8051, lcl_JAMSHJ010000002.1_prot_KAI5436181.1_3676, lcl_JAMSHJ010000002.1_prot_KAI5438038.1_5533, lcl_JAMSHJ010000003.1_prot_KAI5430483.1_6873, lcl_JAMSHJ010000004.1_prot_KAI5421743.1_7419, lcl_JAMSHJ010000004.1_prot_KAI5421757.1_7433, rbcL_GeneID:9073048_ribulose, RBCS1A, RBCS3B, RBCS2B, RBCS1B